# Cardiolipin Biosynthesis CL(8:0/14:0/i-14:0/i-18:0) (SMP0230387)

Organism: Homo sapiens
Category: Metabolite Pathway / Metabolic

## Description
Cardiolipin (CL) is an important component of the inner mitochondrial membrane where it constitutes about 20% of the total lipid composition. It is essential for the optimal function of numerous enzymes that are involved in mitochondrial energy metabolism (Wikipedia). Cardiolipin biosynthesis occurs mainly in the mitochondria, but there also exists an alternative synthesis route for CDP-diacylglycerol that takes place in the endoplasmic reticulum. This second route may supplement this pathway. All membrane-localized enzymes are coloured dark green in the image. First, dihydroxyacetone phosphate (or glycerone phosphate) from glycolysis is used by the cytosolic enzyme glycerol-3-phosphate dehydrogenase [NAD(+)] to synthesize sn-glycerol 3-phosphate. Second, the mitochondrial outer membrane enzyme glycerol-3-phosphate acyltransferase esterifies an acyl-group to the sn-1 position of sn-glycerol 3-phosphate to form 1-acyl-sn-glycerol 3-phosphate (lysophosphatidic acid or LPA). Third, the enzyme 1-acyl-sn-glycerol-3-phosphate acyltransferase converts LPA into phosphatidic acid (PA or 1,2-diacyl-sn-glycerol 3-phosphate) by esterifying an acyl-group to the sn-2 position of the glycerol backbone. PA is then transferred to the inner mitochondrial membrane to continue cardiolipin synthesis. Fourth, magnesium-dependent phosphatidate cytidylyltransferase catalyzes the conversion of PA into CDP-diacylglycerol. Fifth, CDP-diacylglycerol--glycerol-3-phosphate 3-phosphatidyltransferase synthesizes phosphatidylglycerophosphate (PGP). Sixth, phosphatidylglycerophosphatase and protein-tyrosine phosphatase dephosphorylates PGP to form phosphatidylglycerol (PG). Last, cardiolipin synthase catalyzes the synthesis of cardiolipin by transferring a phosphatidyl group from a second CDP-diacylglycerol to PG. It requires a divalent metal cation cofactor.

## Proteins
Glycerol-3-phosphate dehydrogenase [NAD(+)], cytoplasmic (GPD1, P21695); 1-Acyl-sn-glycerol-3-phosphate acyltransferase epsilon (AGPAT5, Q9NUQ2); Phosphatidate cytidylyltransferase 2 (CDS2, O95674); CDP-diacylglycerol--glycerol-3-phosphate 3-phosphatidyltransferase, mitochondrial (PGS1, Q32NB8); Phosphatidylglycerophosphatase and protein-tyrosine phosphatase 1 (PTPMT1, Q8WUK0); Cardiolipin synthase (CRLS1, Q9UJA2); Glycerol-3-phosphate acyltransferase

## Genes in the diagram
GPAM

## Metabolites
CDP-DG(i-14:0/i-18:0); Coenzyme A; Cytidine monophosphate; Cytidine triphosphate; Dihydroxyacetone phosphate; Glycerol 3-phosphate; Hydrogen Ion; LysoPA(8:0/0:0); NAD; NADH; Octanoyl-CoA; PA(8:0/14:0); PG(16:0/16:0); Phosphate; Pyrophosphate; Tetradecanoyl-CoA ; Water

## Reactions among these elements
1. Dihydroxyacetone phosphate + NADH => Glycerol 3-phosphate + NAD; catalysed by Glycerol-3-phosphate dehydrogenase [NAD(+)], cytoplasmic (GPD1)
2. Octanoyl-CoA + Glycerol 3-phosphate => Coenzyme A + LysoPA(8:0/0:0); catalysed by Glycerol-3-phosphate acyltransferase (GPAM)
3. LysoPA(8:0/0:0) + Tetradecanoyl-CoA  => Coenzyme A + PA(8:0/14:0); catalysed by 1-Acyl-sn-glycerol-3-phosphate acyltransferase epsilon

## References
PMID 16678169, PMID 21173190, PMID 22409430, PMID 18238778, PMID 24549054, PMID 7772607, PMID 14702039, PMID 17974005